Cardiolipin Biosynthesis CL(13:0/22:0/i-24:0/25:0) (PW272161)

Organism: Mus musculus
Category: Metabolic
Propagated by homology from PW197670

Description:
Cardiolipin (CL) is an important component of the inner mitochondrial membrane where it constitutes about 20% of the total lipid composition. It is essential for the optimal function of numerous enzymes that are involved in mitochondrial energy metabolism (Wikipedia). Cardiolipin biosynthesis occurs mainly in the mitochondria, but there also exists an alternative synthesis route for CDP-diacylglycerol that takes place in the endoplasmic reticulum. This second route may supplement this pathway. All membrane-localized enzymes are coloured dark green in the image. First, dihydroxyacetone phosphate (or glycerone phosphate) from glycolysis is used by the cytosolic enzyme glycerol-3-phosphate dehydrogenase [NAD(+)] to synthesize sn-glycerol 3-phosphate. Second, the mitochondrial outer membrane enzyme glycerol-3-phosphate acyltransferase esterifies an acyl-group to the sn-1 position of sn-glycerol 3-phosphate to form 1-acyl-sn-glycerol 3-phosphate (lysophosphatidic acid or LPA). Third, the enzyme 1-acyl-sn-glycerol-3-phosphate acyltransferase converts LPA into phosphatidic acid (PA or 1,2-diacyl-sn-glycerol 3-phosphate) by esterifying an acyl-group to the sn-2 position of the glycerol backbone. PA is then transferred to the inner mitochondrial membrane to continue cardiolipin synthesis. Fourth, magnesium-dependent phosphatidate cytidylyltransferase catalyzes the conversion of PA into CDP-diacylglycerol. Fifth, CDP-diacylglycerol--glycerol-3-phosphate 3-phosphatidyltransferase synthesizes phosphatidylglycerophosphate (PGP). Sixth, phosphatidylglycerophosphatase and protein-tyrosine phosphatase dephosphorylates PGP to form phosphatidylglycerol (PG). Last, cardiolipin synthase catalyzes the synthesis of cardiolipin by transferring a phosphatidyl group from a second CDP-diacylglycerol to PG. It requires a divalent metal cation cofactor.

Reactions among these elements:
1. Dihydroxyacetone phosphate + NADH => Glycerol 3-phosphate + NAD; enzyme: Glycerol-3-phosphate dehydrogenase [NAD(+)], cytoplasmic (Gpd1)

Proteins:
Glycerol-3-phosphate dehydrogenase [NAD(+)], cytoplasmic (Gpd1, P13707); Glycerol-3-phosphate dehydrogenase [NAD(+)], cytoplasmic (Gpd1, Q5DTS5); 1-Acyl-sn-glycerol-3-phosphate acyltransferase epsilon (Agpat5, Q9D1E8); 1-acyl-sn-glycerol-3-phosphate acyltransferase epsilon (Agpat5, Q8CGN6); Phosphatidate cytidylyltransferase 2 (Cds2, Q99L43); Phosphatidate cytidylyltransferase 2 (Cds2, Q6NSU1); CDP-diacylglycerol--glycerol-3-phosphate 3-phosphatidyltransferase, mitochondrial (Pgs1, Q8BHF7); CDP-diacylglycerol--glycerol-3-phosphate 3-phosphatidyltransferase, mitochondrial (Pgs1, Q8R4R7); Phosphatidylglycerophosphatase and protein-tyrosine phosphatase 1 (Ptpmt1, Q66GT5); Phosphatidylglycerophosphatase and protein-tyrosine phosphatase 1 (Ptpmt1, Q9D622); Glycerol-3-phosphate acyltransferase

Genes in the diagram:
Gpam

Metabolites:
Coenzyme A; Cytidine monophosphate; Cytidine triphosphate; Dihydroxyacetone phosphate; Docosanoyl-CoA; Glycerol 3-phosphate; Hydrogen Ion; NAD; NADH; PG(16:0/16:0); Phosphate; Pyrophosphate; Tridecanoyl-CoA; Water